One subsystem of SRR9206118.asm1 (Gibbons-Lab/2021_microbiome_course_data), a genome-scale metabolic model of an organism or community that the file does not name: 15 reactions and 21 genes.
The model file names no subsystems; reactions are grouped by the subsystem or pathway that their identifiers have in BiGG, VMH, KEGG or MetaCyc, so a group may be only a fragment of its pathway.

- L-Aspartate + ATP ⇌ 4-Phospho-L-aspartate + ADP in the cytosol. Aspartate kinase (EC 2.7.2.4), encoded by k141_107_117 or k141_142_22.
- L-Aspartate 4-semialdehyde + NADP+ + Phosphate ⇌ 4-Phospho-L-aspartate + H+ + NADPH in the cytosol. Aspartate-semialdehyde dehydrogenase (EC 1.2.1.11), encoded by k141_156_54.
- L-Allo-threonine + NADP+ ⇌ L-2-Amino-3-oxobutanoate + H+ + NADPH in the cytosol. L-allo-threonine dehydrogenase (EC 1.1.1.381), encoded by k141_132_11.
- L-Homoserine + NADP+ ⇌ L-Aspartate 4-semialdehyde + H+ + NADPH in the cytosol. Homoserine dehydrogenase (NADPH) (EC 1.1.1.3), encoded by k141_142_22.
- L-Aspartate 4-semialdehyde + Pyruvate → 2,3-Dihydrodipicolinate + 2 H2O + H+ in the cytosol. Dihydrodipicolinate synthase, encoded by k141_64_128.
- 2,3-Dihydrodipicolinate + H+ + NADPH → NADP+ + 2,3,4,5-Tetrahydrodipicolinate in the cytosol. Dihydrodipicolinate reductase (NADPH) (EC 1.3.1.26), encoded by k141_17_20.
- H2O + Succinyl-CoA + 2,3,4,5-Tetrahydrodipicolinate → CoA + N-Succinyl-2-L-amino-6-oxoheptanedioate in the cytosol. Tetrahydrodipicolinate succinylase (EC 2.3.1.117), encoded by k141_107_28 or k141_150_19.
- 2-Oxoglutarate + N-Succinyl-LL-2,6-diaminoheptanedioate ⇌ L-Glutamate + N-Succinyl-2-L-amino-6-oxoheptanedioate in the cytosol. Succinyldiaminopimelate transaminase (EC 2.6.1.17), encoded by k141_126_5 or k141_167_56 or k141_35_75 or k141_39_62 or k141_78_12.
- H2O + N-Succinyl-LL-2,6-diaminoheptanedioate → LL-2,6-Diaminoheptanedioate + Succinate in the cytosol. Succinyl-diaminopimelate desuccinylase (EC 3.5.1.18), encoded by k141_95_21.
- LL-2,6-Diaminoheptanedioate ⇌ Meso-2,6-Diaminoheptanedioate in the cytosol. Diaminopimelate epimerase (EC 5.1.1.7), encoded by k141_138_12.
- Meso-2,6-Diaminoheptanedioate + H+ → CO2 + L-Lysine in the cytosol. Diaminopimelate decarboxylase (EC 4.1.1.20), encoded by k141_107_118.
- H+ + L-Lysine → 1,5-Diaminopentane + CO2 in the cytosol. Lysine decarboxylase (EC 4.1.1.18), encoded by k141_147_17.
- L-Allo-threonine → Acetaldehyde + Glycine in the cytosol. L-allo-Threonine Aldolase, encoded by k141_104_12 or k141_88_24.
- H2O + O-Phospho-L-homoserine → Phosphate + L-Threonine in the cytosol. Threonine synthase (EC 4.2.3.1), encoded by k141_142_20.
- L-Threonine → Acetaldehyde + Glycine in the cytosol. Threonine aldolase (EC 4.1.2.48, 4.1.2.5), encoded by k141_104_12 or k141_80_3 or k141_88_24.

Subsystem: Threonine and Lysine Metabolism